# Biotin metabolism - Acidovorax carolinensis P4
KEGG pathway acip00780
Organism: Acidovorax carolinensis P4 (Prokaryotes > Bacteria > Betaproteobacteria > Acidovorax)
The steps and any description are KEGG's general ones. This genome's genes are matched to them by orthology.
Only part of this genome's gene assignments is listed here.
Class: Metabolism > Metabolism of cofactors and vitamins

Reactions
Malonyl-[acp] methyl ester => 3-Ketoglutaryl-[acp] methyl ester. Malonyl-[acp] methyl ester + Malonyl-[acyl-carrier protein] <=> 3-Ketoglutaryl-[acp] methyl ester + CO2 + Acyl-carrier protein (R10115, EC 2.3.1.41). Catalysed by 3-oxoacyl-[acyl-carrier-protein] synthase I: CBP36_02915.
3-Ketoglutaryl-[acp] methyl ester => 3-Hydroxyglutaryl-[acp] methyl ester. 3-Ketoglutaryl-[acp] methyl ester + NADPH + H+ <=> 3-Hydroxyglutaryl-[acp] methyl ester + NADP+ (R10116, EC 1.1.1.100). Catalysed by 3-oxoacyl-[acyl-carrier protein] reductase: fabG (CBP36_12640), CBP36_16760.
Glutaryl-[acp] methyl ester => 3-Ketopimeloyl-[acp] methyl ester. Glutaryl-[acp] methyl ester + Malonyl-[acyl-carrier protein] <=> 3-Ketopimeloyl-[acp] methyl ester + CO2 + Acyl-carrier protein (R10119, EC 2.3.1.41). Catalysed by 3-oxoacyl-[acyl-carrier-protein] synthase I: CBP36_02915.
3-Ketopimeloyl-[acp] methyl ester => 3-Hydroxypimeloyl-[acp] methyl ester. 3-Ketopimeloyl-[acp] methyl ester + NADPH + H+ <=> 3-Hydroxypimeloyl-[acp] methyl ester + NADP+ (R10120, EC 1.1.1.100). Catalysed by 3-oxoacyl-[acyl-carrier protein] reductase: fabG, CBP36_16760.
8-Amino-7-oxononanoate => 7,8-Diaminononanoate. S-Adenosyl-L-methionine + 8-Amino-7-oxononanoate <=> S-Adenosyl-4-methylthio-2-oxobutanoate + 7,8-Diaminononanoate (R03231, EC 2.6.1.62). Catalysed by adenosylmethionine---8-amino-7-oxononanoate aminotransferase: CBP36_13385.
Dethiobiotin => Biotin. Dethiobiotin + Sulfur donor + 2 S-Adenosyl-L-methionine + 2 e- + 2 H+ <=> Biotin + 2 L-Methionine + 2 5'-Deoxyadenosine (R01078, EC 2.8.1.6). Catalysed by biotin synthase: CBP36_09430.
